Lipopolysaccharide biosynthesis in an organism or community that the file does not name
Subsystem of 2025-01-08_Scott_draft-model-from-KBase-MSP-gapfilled (C-CoMP-STC/GEM-mit1002), a genome-scale metabolic model of an organism or community that the file does not name. It holds 12 reactions and 8 genes.
The model file names no subsystems; reactions are grouped by the subsystem or pathway that their identifiers have in BiGG, VMH, KEGG or MetaCyc, so a group may be only a fragment of its pathway.

1. phosphoenolpyruvate:D-arabinose-5-phosphate C-(1-carboxyvinyl)transferase (phosphate-hydrolysing, 2-carboxy-2-oxoethyl-forming), EC 2.5.1.55, 4.1.2.16
   H2O + Phosphoenolpyruvate + D-Arabinose5-phosphate -> Phosphate + 3-Deoxy-D-manno-octulosonate8-phosphate  (cytosol)
   Genes: 1456_gene

2. 3-Deoxy-D-manno-octulosonate-8-phosphate 8-phosphohydrolase, EC 3.1.3.45
   H2O + 3-Deoxy-D-manno-octulosonate8-phosphate -> Phosphate + KDO  (cytosol)

3. CTP:3-deoxy-D-manno-octulosonate cytidylyltransferase, EC 2.7.7.38
   CTP + KDO -> PPi + H+ + CMP-KDO  (cytosol)
   Genes: 1851_gene

4. CMP-3-deoxy-D-manno-oct-2-ulosonate:(KDO)-lipid IVA 3-deoxy-D-manno-oct-2-ulosonate transferase, EC 2.4.99.13
   CMP-KDO + KDO-lipid IV(A) <-> CMP + H+ + kdo2-lipid iva  (cytosol)
   Genes: 378_gene

5. Endotoxin Synthesis (lauroyl transferase), EC 2.3.1.-, 2.3.1.241
   kdo2-lipid iva + Dodecanoyl-ACP -> Lauroyl-KDO2-lipid IV(A) + ACP  (cytosol)

6. CMP-3-deoxy-D-manno-oct-2-ulosonate:lipid IVA 3-deoxy-D-manno-oct-2-ulosonate transferase, EC 2.4.99.12
   CMP-KDO + Lipid IV(A) <-> CMP + H+ + KDO-lipid IV(A)  (cytosol)
   Genes: 378_gene

7. (R)-3-Hydroxytetradecanoly-[acyl-carrier-protein]:UDP-N-acetyl-glucosamine 3-O-(3-hydroxytetradecanoyl)transferase, EC 2.3.1.129
   UDP-N-acetylglucosamine + H+ + HMA -> UDP-3-O-(beta-hydroxymyristoyl)-N-acetylglucosamine + ACP  (cytosol)
   Genes: 1665_gene and 989_gene

8. UDP-3-O-[(3R)-3-hydroxymyristoyl]-N-acetylglucosamine amidohydrolase, EC 3.5.1.108
   H2O + UDP-3-O-(beta-hydroxymyristoyl)-N-acetylglucosamine -> Acetate + UDP-3-O-(beta-hydroxymyristoyl)-D-glucosamine  (cytosol)

9. (3R)-3-hydroxymyristoyl-[acyl-carrier protein]:UDP-3-O-[(3R)-3-hydroxymyristoyl]-alpha-D-glucosamine N-acetyltransferase, EC 2.3.1.191
   UDP-3-O-(beta-hydroxymyristoyl)-D-glucosamine + HMA -> UDP-2,3-bis(3-hydroxytetradecanoyl)glucosamine + ACP  (cytosol)

10. UDP-2,3-bis(3-hydroxytetradecanoyl)glucosamine:2,3-bis-(3-hydroxytetradecanoyl)-alpha-D-glucosaminyl-1-phosphate 2,3-bis(3-hydroxytetradecanoyl)-glucosaminyltransferase, EC 2.4.1.182
   UDP-2,3-bis(3-hydroxytetradecanoyl)glucosamine + Lipid X <-> UDP + Lipid A disaccharide  (cytosol)
   Genes: 990_gene

11. ATP:2,3,2',3'-tetrakis(3-hydroxytetradecanoyl)-D-glucosaminyl-beta-D-1,6-glucosaminyl-alpha-phosphate 4-O'-phosphotransferase, EC 2.7.1.130
   ATP + Lipid A disaccharide -> ADP + H+ + Lipid IV(A)  (cytosol)
   Genes: 1849_gene

12. UDP-2,3-bis[(3R)-3-hydroxymyristoyl]-alpha-D-glucosamine 2,3-bis[(3R)-3-hydroxymyristoyl]-beta-D-glucosaminyl 1-phosphate phosphohydrolase, EC 3.6.1.54
   H2O + UDP-2,3-bis(3-hydroxytetradecanoyl)glucosamine -> 2 H+ + UMP + Lipid X  (cytosol)
   Genes: 2417_gene